One subsystem of SGB_006 (petemeng/metagenomics-best-practices), a genome-scale metabolic model of an organism or community that the file does not name: 9 reactions and 3 genes.

reaction | equation | compartment | EC | gene rule | PMID
ATP phosphohydrolase (disaccharide-importing) | H2O [cytosol] + ATP [cytosol] + LACT [extracellular space] → Phosphate [cytosol] + H+ [cytosol] + ADP [cytosol] + LACT [cytosol] | several | 7.5.2.2 | SGB_006__k141_14579_5 | -
Lactose galactohydrolase | H2O + LACT → D-Glucose + Galactose | cytosol | 3.2.1.23 | SGB_006__k141_2085_12 | -
Lactose galactohydrolase | H2O + LACT → Galactose + ALPHA-D-GLUCOSE | cytosol | 3.2.1.23 | SGB_006__k141_2085_12 | -
ATP phosphohydrolase (disaccharide-importing) | H2O [cytosol] + ATP [cytosol] + Amylotriose [extracellular space] → Phosphate [cytosol] + H+ [cytosol] + ADP [cytosol] + Amylotriose [cytosol] | several | 7.5.2.1 | SGB_006__k141_14579_5 or SGB_006__k141_47639_6 | -
ATP phosphohydrolase (disaccharide-importing) | H2O [cytosol] + ATP [cytosol] + Maltoheptaose [extracellular space] → Phosphate [cytosol] + H+ [cytosol] + ADP [cytosol] + Maltoheptaose [cytosol] | several | 7.5.2.2 | SGB_006__k141_14579_5 | -
ATP phosphohydrolase (disaccharide-importing) | H2O [cytosol] + ATP [cytosol] + TRHL [extracellular space] → Phosphate [cytosol] + H+ [cytosol] + ADP [cytosol] + TRHL [cytosol] | several | 7.5.2.2 | SGB_006__k141_14579_5 | -
ATP phosphohydrolase (disaccharide-importing) | H2O [cytosol] + ATP [cytosol] + Stachyose [extracellular space] → Phosphate [cytosol] + H+ [cytosol] + ADP [cytosol] + Stachyose [cytosol] | several | 7.5.2.2 | SGB_006__k141_14579_5 | -
ATP phosphohydrolase (lbeta-lactose importing) | H2O [cytosol] + ATP [cytosol] + beta-Lactose [extracellular space] → Phosphate [cytosol] + H+ [cytosol] + ADP [cytosol] + beta-Lactose [cytosol] | several | 7.5.2.2 | SGB_006__k141_14579_5 | -
Lacto-N-biose ABC transporter | H2O [cytosol] + ATP [cytosol] + Lacto-N-biose [extracellular space] → Phosphate [cytosol] + H+ [cytosol] + ADP [cytosol] + Lacto-N-biose [cytosol] | several | 7.5.2.2 | SGB_006__k141_14579_5 | -

Genes: SGB_006__k141_2085_12, SGB_006__k141_14579_5, SGB_006__k141_47639_6

Subsystem: LNT-DEGRADATION